blankName (saracardoso/Metabolic_Models): Blood group biosynthesis
Organism: Homo sapiens
49 reactions and 16 genes.

- LacCer pool + UDP-N-acetylglucosamine -> H+ + lc3Cer + UDP in the Golgi apparatus. MAR08275 (EC 2.4.1.206), encoded by B3GNT5. KEGG R05971; MetaNetX MNXR96198.
- lc3Cer + UDP-galactose -> H+ + lc4Cer + UDP in the Golgi apparatus. MAR08276 (EC 2.4.1.-), encoded by B3GALT5. KEGG R06006; MetaNetX MNXR96167.
- GDP-L-fucose + lc4Cer -> GDP + H+ + type I H glycolipid in the Golgi apparatus. MAR08262 (EC 2.4.1.69), encoded by FUT1 or FUT2. MetaNetX MNXR99725. Closed in the default model.
- type I H glycolipid + UDP-N-acetyl-D-galactosamine -> H+ + type I A glycolipid + UDP in the Golgi apparatus. MAR08263, encoded by ABO. MetaNetX MNXR95168. Closed in the default model.
- GDP-L-fucose + type I A glycolipid -> fucacgalfucgalacglcgalgluside heparan sulfate + GDP + H+ in the Golgi apparatus. MAR08264 (EC 2.4.1.65), encoded by FUT5 or FUT6 or FUT3. KEGG R06162; MetaNetX MNXR99741. Closed in the default model.
- type I H glycolipid + UDP-galactose -> H+ + type I B glycolipid + UDP in the Golgi apparatus. MAR08267 (EC 2.4.1.40), encoded by ABO. MetaNetX MNXR95170. Closed in the default model.
- GDP-L-fucose + type I B glycolipid -> fucgalfucgalacglcgalgluside heparan sulfate + GDP + H+ in the Golgi apparatus. MAR08268 (EC 2.4.1.65), encoded by FUT5 or FUT6 or FUT3. KEGG R06162; MetaNetX MNXR99745. Closed in the default model.
- GDP-L-fucose + type I H glycolipid -> GDP + glycolipid + H+ in the Golgi apparatus. MAR08271 (EC 2.4.1.65), encoded by FUT5 or FUT6 or FUT3. MetaNetX MNXR99743. Closed in the default model.
- GDP-L-fucose + type I H glycolipid -> GDP + H+ + Leb Glycolipid in the Golgi apparatus. Fucosyltransferase 3 (Galactoside 3 (4)-L-Fucosyltransferase, Lewis Blood Group Included) 1 (EC 2.4.1.65), encoded by FUT3. PMID 12424536, 12493760, 1977660. MetaNetX MNXR99739. Closed in the default model.
- CMP-N-acetylneuraminate + lc4Cer -> acngalacglcgalgluside heparan sulfate + CMP + H+ in the Golgi apparatus. MAR08318 (EC 2.4.99.6), encoded by ST3GAL4 or ST3GAL3. MetaNetX MNXR104549.
- acngalacglcgalgluside heparan sulfate + GDP-L-fucose -> GDP + H+ + IV3Neu5Ac,III4Fuc-Lc4Cer in the Golgi apparatus. MAR08319, encoded by FUT3. MetaNetX MNXR99739.
- lc3Cer + UDP-galactose -> H+ + lactoneotetraosylceramide + UDP in the Golgi apparatus. MAR08277 (EC 2.4.1.-), encoded by B3GNT3. MetaNetX MNXR96173.
- lactoneotetraosylceramide + UDP-N-acetylglucosamine -> H+ + nLc5Cer + UDP in the Golgi apparatus. MAR08278 (EC 2.4.1.-), encoded by B3GNT2. MetaNetX MNXR96169.
- nLc5Cer [Golgi apparatus] + UDP-galactose [Golgi apparatus] -> H+ [Golgi apparatus] + nLc6Cer [cytosol] + UDP [Golgi apparatus]. MAR08279 (EC 2.4.1.-), encoded by B3GNT3. MetaNetX MNXR96177. Closed in the default model.
- nLc5Cer + UDP-galactose -> H+ + nLc6Cer + UDP in the Golgi apparatus. UDP-GlcNac:Betagal Beta-1, 3-N-Acetylglucosaminyltransferase 3, Golgi Apparatus, encoded by B3GNT3. PMID 10072769. MetaNetX MNXR96177.
- GDP-L-fucose + nLc6Cer -> GDP + H+ + VI2Fuc-nLc6 in the Golgi apparatus. MAR08291 (EC 2.4.1.69), encoded by FUT1 or FUT2. KEGG R06035; MetaNetX MNXR99731. Closed in the default model.
- UDP-N-acetyl-D-galactosamine + VI2Fuc-nLc6 -> acgalfucgalacglcgal14acglcgalgluside heparan sulfate + H+ + UDP in the Golgi apparatus. MAR08292 (EC 2.4.1.40), encoded by ABO. MetaNetX MNXR95178. Closed in the default model.
- acgalfucgalacglcgal14acglcgalgluside heparan sulfate + UDP-galactose -> galacgalfucgalacglcgal14acglcgalgluside heparan sulfate + H+ + UDP in the Golgi apparatus. MAR08293 (EC 2.4.1.-), encoded by B3GNT3. MetaNetX MNXR96179. Closed in the default model.
- galacgalfucgalacglcgal14acglcgalgluside heparan sulfate + GDP-L-fucose -> fucgalacgalfucgalacglcgal14acglcgalgluside heparan sulfate + GDP + H+ in the Golgi apparatus. MAR08294 (EC 2.4.1.69), encoded by FUT1 or FUT2. MetaNetX MNXR99733. Closed in the default model.
- fucgalacgalfucgalacglcgal14acglcgalgluside heparan sulfate + UDP-N-acetyl-D-galactosamine -> H+ + type IIIAb + UDP in the Golgi apparatus. MAR08295 (EC 2.4.1.40), encoded by ABO. MetaNetX MNXR95180. Closed in the default model.
- UDP-galactose + VI2Fuc-nLc6 -> galfucgalacglcgal14acglcgalgluside heparan sulfate + H+ + UDP in the Golgi apparatus. MAR08298 (EC 2.4.1.40), encoded by ABO. MetaNetX MNXR95182. Closed in the default model.
- GDP-L-fucose + VI2Fuc-nLc6 -> fucfucgalacglcgal14acglcgalgluside heparan sulfate + GDP + H+ in the Golgi apparatus. MAR08330 (EC 2.4.1.-), encoded by FUT9. MetaNetX MNXR99757. Closed in the default model.
- fucfucgalacglcgal14acglcgalgluside heparan sulfate + GDP-L-fucose -> fucfucfucgalacglcgal14acglcgalgluside heparan sulfate + GDP + H+ in the Golgi apparatus. MAR08331 (EC 2.4.1.-), encoded by FUT9. MetaNetX MNXR99759. Closed in the default model.
- nLc6Cer + UDP-N-acetylglucosamine -> H+ + nLc7Cer + UDP in the Golgi apparatus. MAR08305, encoded by B3GNT2. KEGG R05974; MetaNetX MNXR96171.
- nLc7Cer + UDP-galactose -> H+ + nLc8Cer + UDP in the Golgi apparatus. MAR08306 (EC 2.4.1.-), encoded by B3GNT3. KEGG R06097; MetaNetX MNXR96183.
- GDP-L-fucose + nLc8Cer -> fucgalacglc13galacglcgal14acglcgalgluside heparan sulfate + GDP + H+ in the Golgi apparatus. MAR08307 (EC 2.4.1.-), encoded by FUT9. MetaNetX MNXR99769.
- fucgalacglc13galacglcgal14acglcgalgluside heparan sulfate + GDP-L-fucose -> fucfucgalacglc13galacglcgal14acglcgalgluside heparan sulfate + GDP + H+ in the Golgi apparatus. MAR08308 (EC 2.4.1.-), encoded by FUT9. MetaNetX MNXR99747.
- fucfucgalacglc13galacglcgal14acglcgalgluside heparan sulfate + GDP-L-fucose -> fucfucfucgalacglc13galacglcgal14acglcgalgluside heparan sulfate + GDP + H+ in the Golgi apparatus. MAR08309 (EC 2.4.1.-), encoded by FUT9. MetaNetX MNXR99749.
- nLc6Cer + UDP-N-acetylglucosamine -> G00077 + H+ + UDP in the Golgi apparatus. MAR08316 (EC 2.4.1.150), encoded by GCNT2. KEGG R06189; MetaNetX MNXR100079.
- G00077 [Golgi apparatus] + UDP-galactose [Golgi apparatus] -> H+ [cytosol] + iso-nLc8Cer [cytosol] + UDP [Golgi apparatus]. MAR08317 (EC 2.4.1.-), encoded by B3GNT3. MetaNetX MNXR96181.
- G00077 + UDP-galactose -> H+ + UDP + I-Antigen in the Golgi apparatus. UDP-GlcNac:Betagal Beta-1, 3-N-Acetylglucosaminyltransferase 3, Golgi Apparatus, encoded by B3GNT3. PMID 10072769. MetaNetX MNXR96181. Closed in the default model.
- 2 GDP-L-fucose + I-Antigen -> fucfucgalacglcgalacglcgal14acglcgalgluside heparan sulfate + 2 GDP + 2 H+ in the Golgi apparatus. Galactoside 2-Alpha-L-Fucosyltransferase 1 (EC 2.4.1.69), encoded by FUT1. PMID 2118655. MetaNetX MNXR99731. Closed in the default model.
- fucfucgalacglcgalacglcgal14acglcgalgluside heparan sulfate + 2 UDP-galactose -> galgalfucfucgalacglcgalacglcgal14acglcgalgluside heparan sulfate + 2 H+ + 2 UDP in the Golgi apparatus. MAR08302 (EC 2.4.1.40), encoded by ABO. MetaNetX MNXR95184. Closed in the default model.
- GDP-L-fucose + nLc6Cer -> GDP + H+ + V3Fuc-nLc6Cer in the Golgi apparatus. MAR08332 (EC 2.4.1.-), encoded by FUT9. KEGG R06038; MetaNetX MNXR99761. Closed in the default model.
- GDP-L-fucose + V3Fuc-nLc6Cer -> fucfuc132galacglcgal14acglcgalgluside heparan sulfate + GDP + H+ in the Golgi apparatus. MAR08333 (EC 2.4.1.-), encoded by FUT9. MetaNetX MNXR99763. Closed in the default model.
- GDP-L-fucose + nLc6Cer -> GDP + H+ + III3Fuc-nLc6Cer in the Golgi apparatus. MAR08334 (EC 2.4.1.-), encoded by FUT9. KEGG R06230; MetaNetX MNXR99768. Closed in the default model.
- CMP-N-acetylneuraminate + nLc6Cer -> CMP + H+ + VI3NeuAc-nLc6Cer in the Golgi apparatus. MAR08337 (EC 2.4.99.10), encoded by ST3GAL6. KEGG R06037; MetaNetX MNXR104553. Closed in the default model.
- GDP-L-fucose + lactoneotetraosylceramide -> GDP + H+ + type II H glycolipid in the Golgi apparatus. MAR08280 (EC 2.4.1.69), encoded by FUT1 or FUT2. MetaNetX MNXR99727. Closed in the default model.
- type II H glycolipid + UDP-galactose -> galfuc12gal14acglcgalgluside heparan sulfate + H+ + UDP in the Golgi apparatus. MAR08281 (EC 2.4.1.40), encoded by ABO. MetaNetX MNXR95172. Closed in the default model.
- type II H glycolipid + UDP-N-acetyl-D-galactosamine -> acgalfuc12gal14acglcgalgluside heparan sulfate + H+ + UDP in the Golgi apparatus. MAR08284 (EC 2.4.1.40), encoded by ABO. MetaNetX MNXR95174. Closed in the default model.
- acgalfuc12gal14acglcgalgluside heparan sulfate + UDP-galactose -> galacgalfuc12gal14acglcgalgluside heparan sulfate + H+ + UDP in the Golgi apparatus. MAR08285 (EC 2.4.1.-), encoded by B3GNT3. MetaNetX MNXR96175. Closed in the default model.
- galacgalfuc12gal14acglcgalgluside heparan sulfate + GDP-L-fucose -> GDP + H+ + type III H glycolipid in the Golgi apparatus. MAR08286 (EC 2.4.1.69), encoded by FUT1 or FUT2. MetaNetX MNXR99729. Closed in the default model.
- type III H glycolipid + UDP-N-acetyl-D-galactosamine -> H+ + type III A glycolipid + UDP in the Golgi apparatus. MAR08288 (EC 2.4.1.40), encoded by ABO. KEGG R06197; MetaNetX MNXR95176. Closed in the default model.
- GDP-L-fucose + type II H glycolipid -> GDP + glycolipid + H+ in the Golgi apparatus. MAR08287 (EC 2.4.1.-), encoded by FUT9. MetaNetX MNXR99755. Closed in the default model.
- GDP-L-fucose + type II H glycolipid -> GDP + H+ + Ley Glycolipid in the Golgi apparatus. Alpha- (1, 3)-Fucosyltransferase (EC 2.4.1.152), encoded by FUT9. PMID 10386598. MetaNetX MNXR99751. Closed in the default model.
- GDP-L-fucose + lactoneotetraosylceramide -> GDP + H+ + lacto-N-fucopentaosyl-III-ceramide in the Golgi apparatus. MAR08322 (EC 2.4.1.-), encoded by FUT9. MetaNetX MNXR99751. Closed in the default model.
- CMP-N-acetylneuraminate + lactoneotetraosylceramide -> CMP + H+ + sialyl-3-paragloboside in the Golgi apparatus. MAR08325 (EC 2.4.99.10), encoded by ST3GAL6. MetaNetX MNXR104551. Closed in the default model.
- GDP-L-fucose + sialyl-3-paragloboside -> GDP + H+ + IV3NeuAc,III3Fuc-nLc4Cer in the Golgi apparatus. MAR08326 (EC 2.4.1.-), encoded by FUT9. KEGG R06075; MetaNetX MNXR99753. Closed in the default model.
- CMP-N-acetylneuraminate + sialyl-3-paragloboside -> 3,8-LD1 + CMP + H+ in the Golgi apparatus. MAR08327 (EC 2.4.99.-), encoded by ST8SIA5. KEGG R06032; MetaNetX MNXR104590. Closed in the default model.

Genes: FUT1, FUT2, ABO, FUT5, FUT6, FUT3, B3GNT5, B3GALT5, B3GNT3, B3GNT2, FUT9, GCNT2, ST3GAL4, ST3GAL3, ST3GAL6, ST8SIA5